Cardiolipin Biosynthesis CL(10:0/16:0/17:0/19:0) (SMP0178153)

Organism: Homo sapiens
Category: Metabolic

Description:
Cardiolipin (CL) is an important component of the inner mitochondrial membrane where it constitutes about 20% of the total lipid composition. It is essential for the optimal function of numerous enzymes that are involved in mitochondrial energy metabolism (Wikipedia). Cardiolipin biosynthesis occurs mainly in the mitochondria, but there also exists an alternative synthesis route for CDP-diacylglycerol that takes place in the endoplasmic reticulum. This second route may supplement this pathway. All membrane-localized enzymes are coloured dark green in the image. First, dihydroxyacetone phosphate (or glycerone phosphate) from glycolysis is used by the cytosolic enzyme glycerol-3-phosphate dehydrogenase [NAD(+)] to synthesize sn-glycerol 3-phosphate. Second, the mitochondrial outer membrane enzyme glycerol-3-phosphate acyltransferase esterifies an acyl-group to the sn-1 position of sn-glycerol 3-phosphate to form 1-acyl-sn-glycerol 3-phosphate (lysophosphatidic acid or LPA). Third, the enzyme 1-acyl-sn-glycerol-3-phosphate acyltransferase converts LPA into phosphatidic acid (PA or 1,2-diacyl-sn-glycerol 3-phosphate) by esterifying an acyl-group to the sn-2 position of the glycerol backbone. PA is then transferred to the inner mitochondrial membrane to continue cardiolipin synthesis. Fourth, magnesium-dependent phosphatidate cytidylyltransferase catalyzes the conversion of PA into CDP-diacylglycerol. Fifth, CDP-diacylglycerol--glycerol-3-phosphate 3-phosphatidyltransferase synthesizes phosphatidylglycerophosphate (PGP). Sixth, phosphatidylglycerophosphatase and protein-tyrosine phosphatase dephosphorylates PGP to form phosphatidylglycerol (PG). Last, cardiolipin synthase catalyzes the synthesis of cardiolipin by transferring a phosphatidyl group from a second CDP-diacylglycerol to PG. It requires a divalent metal cation cofactor.

References:
PMID 16678169, PMID 21173190, PMID 22409430, PMID 18238778, PMID 16460752, PMID 24549054, PMID 7772607, PMID 14702039, PMID 17974005